One subsystem of filtered-Reactions.tbl (DriesClose/Validation-PaRMMoSaHN), a genome-scale metabolic model of an organism or community that the file does not name: 6 reactions and 4 genes.

reaction | equation | compartment | EC | gene rule | PMID
D-glucuronate aldose-ketose-isomerase | Glucuronate <-> D-Fructuronate | cytosol | 5.3.1.12 | OCPOBL_12740 | -
D-glucuronate aldose-ketose-isomerase | beta-D-Glucuronic acid <-> D-Fructuronate | cytosol | 5.3.1.12 | OCPOBL_12740 | -
D-altronate hydro-lyase (2-dehydro-3-deoxy-D-gluconate-forming) | D-Altronate -> H2O + 2-keto-3-deoxygluconate | cytosol | 4.2.1.7 | OCPOBL_12765 or OCPOBL_18995 | -
D-Galacturonate aldose-ketose-isomerase | D-Galacturonate <-> D-Tagaturonate | cytosol | 5.3.1.12 | OCPOBL_12740 | -
D-Altronate:NAD+ 3-oxidoreductase | NAD + D-Altronate <-> H+ + NADH + D-Tagaturonate | cytosol | 1.1.1.58 | OCPOBL_12770 | -
D-Galacturonate aldose-ketose-isomerase | galacturonate <-> D-Tagaturonate | cytosol | 5.3.1.12 | OCPOBL_12740 | -

Genes: OCPOBL_12740, OCPOBL_12765, OCPOBL_18995, OCPOBL_12770

Subsystem: D-galacturonate degradation I